One subsystem of AGORA 1.03 Alistipes putredinis DSM 17216, a genome-scale metabolic model of Alistipes putredinis DSM 17216: 3 reactions and 3 genes.

- chorismate + L-glutamine → anthranilate + L-glutamate(1-) + proton + pyruvate in the cytosol. anthranilate synthase (EC 4.1.3.27), encoded by g.1522.peg.1873 and unknown gene.
- chorismate + Ammonium → anthranilate + Water + proton + pyruvate in the cytosol. anthranilate synthase 2 (EC 4.1.3.27), encoded by g.1522.peg.1873 and unknown gene.
- Water + L-tryptophan → Indole + Ammonium + pyruvate in the cytosol. Tryptophanase (L-tryptophan) irreversible, encoded by g.1522.peg.991 or g.1522.peg.1796.

Subsystem: Tryptophan metabolism